One subsystem of (bigg2-clos)-(iHN637).seqplus (SystemsBioinformatics/metadraft), a genome-scale metabolic model of an organism or community that the file does not name: 10 reactions and 14 genes.

- H2O + N-Succinyl-LL-2,6-diaminoheptanedioate → Succinate + LL-2,6-Diaminoheptanedioate in the cytosol. Succinyl-diaminopimelate desuccinylase (EC 3.5.1.18), encoded by CLJU_RS08540.
- LL-2,6-Diaminoheptanedioate ⇌ Meso-2,6-Diaminoheptanedioate in the cytosol. Diaminopimelate epimerase (EC 5.1.1.7), encoded by CLJU_RS05285.
- Meso-2,6-Diaminoheptanedioate + H+ → CO2 + L-Lysine in the cytosol. Diaminopimelate decarboxylase (EC 4.1.1.20), encoded by CLJU_RS18870.
- N-Succinyl-LL-2,6-diaminoheptanedioate + 2-Oxoglutarate ⇌ L-Glutamate + N-Succinyl-2-L-amino-6-oxoheptanedioate in the cytosol. Succinyldiaminopimelate transaminase (EC 2.6.1.17), encoded by CLJU_RS10560.
- L-Homoserine + NADP+ ⇌ NADPH + H+ + L-Aspartate 4-semialdehyde in the cytosol. Homoserine dehydrogenase (NADPH) (EC 1.1.1.3), encoded by CLJU_RS04950 or CLJU_RS03520.
- Phosphate + NADP+ + L-Aspartate 4-semialdehyde ⇌ NADPH + 4-Phospho-L-aspartate + H+ in the cytosol. Aspartate-semialdehyde dehydrogenase (EC 1.2.1.11), encoded by CLJU_RS17045.
- L-Aspartate + ATP ⇌ ADP + 4-Phospho-L-aspartate in the cytosol. Aspartate kinase (EC 2.7.2.4), encoded by CLJU_RS16210 or CLJU_RS18875.
- Pyruvate + L-Aspartate 4-semialdehyde → 2 H2O + H+ + 2,3-Dihydrodipicolinate in the cytosol. Dihydrodipicolinate synthase, encoded by CLJU_RS17040 or CLJU_RS02100.
- 2,3-Dihydrodipicolinate + NADPH + H+ → NADP+ + 2,3,4,5-Tetrahydrodipicolinate in the cytosol. Dihydrodipicolinate reductase (NADPH) (EC 1.3.1.26), encoded by CLJU_RS08870 or CLJU_RS17035.
- H2O + 2,3,4,5-Tetrahydrodipicolinate + Succinyl-CoA → CoA + N-Succinyl-2-L-amino-6-oxoheptanedioate in the cytosol. Tetrahydrodipicolinate succinylase (EC 2.3.1.117), encoded by CLJU_RS17065.

Genes: CLJU_RS08540, CLJU_RS08870, CLJU_RS17035, CLJU_RS17045, CLJU_RS18870, CLJU_RS10560, CLJU_RS05285, CLJU_RS17040, CLJU_RS02100, CLJU_RS17065, CLJU_RS04950, CLJU_RS03520, CLJU_RS16210, CLJU_RS18875

Subsystem: Lysine Biosynthesis